AGORA2 Vallitalea sp S15, a genome-scale metabolic model of Vallitalea sp S15: subsystems with one or two reactions

Ascorbate and aldarate metabolism
- L-ascorbate-6-phosphate + Water -> 3-keto-L-gulonate-6-phosphate + proton in the cytosol. L-ascorbate 6-phosphate lactonase (EC 3.1.1.-), encoded by C1Y58_RS00210.

tRNA Charging
- L-Glutamyl-tRNA(Glu) + proton + Nicotinamide adenine dinucleotide phosphate - reduced -> L-Glutamate 1-semialdehyde + Nicotinamide adenine dinucleotide phosphate + tRNA (Glu) in the cytosol. glutamyl-tRNA reductase (EC 1.2.1.70), encoded by C1Y58_RS05655.
- ATP + L-glutamate + tRNA (Glu) -> AMP + L-Glutamyl-tRNA(Glu) + Diphosphate in the cytosol. Glutamyl-tRNA synthetase (EC 6.1.1.17), encoded by C1Y58_RS02835.

Tetrahydrobiopterin metabolism
- GTP + Water -> 7,8-dihydroneopterin 3-triphosphate(4-) + Formate + proton in the cytosol. GTP Cyclohydrolase I (EC 3.5.4.16), encoded by C1Y58_RS09140.

Miscellaneous
- Carbon dioxide + Water <-> proton + Bicarbonate in the cytosol. Carboxylic Acid Dissociation (EC 4.2.1.1), encoded by C1Y58_RS07275.

Biosynthesis of siderophore group nonribosomal peptides
- Water + Isochorismate -> 2,3-Dihydro-2,3-dihydroxybenzoate + Pyruvate in the cytosol. isochorismatase (EC 3.3.2.1), encoded by C1Y58_RS11140.
- Isochorismate -> Pyruvate + Salicylic acid, o-Hydroxybenzoic acid in the cytosol. Isochorismate pyruvate-lyase (salicylate-forming) (EC 4.1.99.-), encoded by C1Y58_RS03520.

Squalene and cholesterol synthesis
- Isopentenyl diphosphate <-> Dimethylallyl diphosphate in the cytosol. Isopentenyl-Diphosphate D-Isomerase (EC 5.3.3.2), encoded by C1Y58_RS08335 or C1Y58_RS25385.
- ATP + (R)-mevalonate -> (R)-5-phosphonatomevalonate(3-) + ADP + proton in the cytosol. Mevalonate Kinase (ATP) Cytosol, encoded by C1Y58_RS01790.

Naphthalene degradation
- 2-Methylnaphthalene + Fumarate -> Naphthyl-2-methyl-succinic acid in the cytosol. Spore photoproduct lyase (EC 4.1.99.-), encoded by C1Y58_RS03520.

Unassigned
- proton + Oxaloacetate -> Carbon dioxide + Pyruvate in the cytosol. Oxaloacetate Decarboxylase (EC 1.1.1.38, 1.1.1.40, 4.1.1.-, 4.1.1.3), encoded by C1Y58_RS10970 or C1Y58_RS10975.
- ATP + D-glycerate -> 3-Phospho-D-glycerate + ADP + proton in the cytosol. ATP:(R)-Glycerate 3-Phosphotransferase Ec:2.7.1.31, encoded by C1Y58_RS15150.

Oxidative phosphorylation
- Water + Diphosphate -> proton + 2 hydrogenphosphate in the cytosol. Inorganic Diphosphatase (EC 3.6.1.1), encoded by C1Y58_RS23860.

Lipoate metabolism
- ATP + Lipoate <-> lipoyl-AMP(1-) + Diphosphate in the cytosol. RE1944 (EC 2.3.1.65), encoded by C1Y58_RS21790.

Sulfur metabolism
- ATP + GTP + Water + sulfate -> 5-adenylyl sulfate(2-) + GDP + hydrogenphosphate + Diphosphate in the cytosol. Sulfate adenyltransferase (EC 2.7.7.4), encoded by C1Y58_RS02020 and C1Y58_RS02015.
- proton + Nicotinamide adenine dinucleotide phosphate - reduced + Oxidized thioredoxin <-> Nicotinamide adenine dinucleotide phosphate + Reduced thioredoxin in the cytosol. Thioredoxin reductase (EC 1.8.1.9), encoded by C1Y58_RS08520 or C1Y58_RS14515 or C1Y58_RS18515.

Selenoamino acid metabolism
- ATP + Water + Selenide -> AMP + hydrogenphosphate + Selenophosphate in the cytosol. Selenophosphate Synthase (EC 2.7.9.3), encoded by C1Y58_RS08830.

ROS detoxification
- 2 proton + 2 superoxide -> Hydrogen peroxide + O2 in the cytosol. Superoxide Dismutase (EC 1.15.1.1), encoded by C1Y58_RS09245.
- Hydrogen peroxide + Reduced thioredoxin -> 2 Water + Oxidized thioredoxin in the cytosol. hydrogen peroxide reductase (thioredoxin) (EC 1.11.1.7), encoded by C1Y58_RS21185.

Nucleotide sugar metabolism
- dTDP-glucose(2-) -> dTDP-4-dehydro-6-deoxy-alpha-D-glucose(2-) + Water in the cytosol. DTDPglucose 4, 6-Dehydratase (EC 4.2.1.46), encoded by C1Y58_RS15810.

Others
- Water + Peptide-L-methionine + Oxidized thioredoxin <-> Peptide-L-methionine (R)-S-oxide + Reduced thioredoxin in the cytosol. Peptide-methionine thioredoxin-disulfide S-oxidoreductase, encoded by C1Y58_RS17955.